One subsystem of Mada85 (Talon-Jost/SynCom), a genome-scale metabolic model of an organism or community that the file does not name: 5 reactions and 3 genes.

reaction | equation | compartment | EC | gene rule | PMID
NADP+ 2'-phosphohydrolase | H2O + NADP -> Phosphate + NAD | cytosol | 3.1.3.2 | gnl_DSMZ_unitig_0_quiver_consensus_1934338_1933238 | -
Riboflavin-5-phosphate phosphohydrolase (acid optimum) | H2O + FMN -> Phosphate + Riboflavin | cytosol | 3.1.3.2 | gnl_DSMZ_unitig_0_quiver_consensus_1934338_1933238 | -
Glycerone phosphate phosphohydrolase (alkaline optimum) | H2O + Glycerone-phosphate -> Phosphate + Glycerone | cytosol | 3.1.3.1 | gnl_DSMZ_unitig_0_quiver_consensus_1934338_1933238 or gnl_DSMZ_unitig_0_quiver_consensus_2025921_2024389 or gnl_DSMZ_unitig_0_quiver_consensus_2923388_2924977 | -
thiamin monophosphate phosphohydrolase | H2O + Thiamine phosphate -> Phosphate + Thiamin | cytosol | 3.1.3.1 | gnl_DSMZ_unitig_0_quiver_consensus_1934338_1933238 or gnl_DSMZ_unitig_0_quiver_consensus_2025921_2024389 or gnl_DSMZ_unitig_0_quiver_consensus_2923388_2924977 | -
4-Nitrophenyl phosphate phosphohydrolase | H2O + 4-Nitrophenyl phosphate -> Phosphate + PNP | cytosol | 3.1.3.1 | gnl_DSMZ_unitig_0_quiver_consensus_1934338_1933238 or gnl_DSMZ_unitig_0_quiver_consensus_2025921_2024389 or gnl_DSMZ_unitig_0_quiver_consensus_2923388_2924977 | -

Subsystem: phosphate acquisition